One subsystem of AGORA2 Helicobacter pylori India7, a genome-scale metabolic model of Helicobacter pylori India7, version 2.01: 7 reactions and 6 genes.
Reactions are grouped by the subsystem they have in other AGORA2 strains.

1. ATP:2-deoxy-5-hydroxymethylcytidine-5-diphosphate phosphotransferase
   2-Deoxy-5-hydroxymethylcytidine-5-diphosphate + ATP <=> 2-Deoxy-5-hydroxymethylcytidine-5-triphosphate + ADP  (cytoplasm)
   Genes: WP_000813744.1

2. Cytidine Deaminase, EC 3.5.4.5
   Cytidine + Water + proton => Ammonium + Uridine  (cytoplasm)
   Genes: HPIN_RS03835

3. Deoxycytidine Deaminase, EC 3.5.4.5
   Deoxycytidine + Water + proton => Deoxyuridine + Ammonium  (cytoplasm)
   Genes: HPIN_RS03835

4. DUTP Diphosphatase, EC 3.6.1.-, 3.6.1.23, 3.6.1.9
   dUTP + Water => dUMP + proton + Diphosphate  (cytoplasm)
   Genes: HPIN_RS02240 or WP_000694162.1

5. 5-Nucleotidase (dUMP), EC 3.1.3.5, 3.1.3.89
   dUMP + Water => Deoxyuridine + hydrogenphosphate  (cytoplasm)
   Genes: HPIN_RS04535

6. 5, 6-Dihydrouracil:NAD+ Oxidoreductase, EC 1.3.1.1
   5,6-dihydrouracil + Nicotinamide adenine dinucleotide => proton + Nicotinamide adenine dinucleotide - reduced + uracil  (cytoplasm)
   Genes: WP_041926020.1

7. 5, 6-Dihydrothymine:NAD+ Oxidoreductase, EC 1.3.1.1
   proton + Nicotinamide adenine dinucleotide - reduced + Thymine => 5,6-dihydrothymine + Nicotinamide adenine dinucleotide  (cytoplasm)
   Genes: WP_041926020.1

Genes: WP_000813744.1, HPIN_RS03835, HPIN_RS02240, WP_000694162.1, HPIN_RS04535, WP_041926020.1

Subsystem: Pyrimidine catabolism